Tetrahydrobiopterin metabolism in Klebsiella pneumoniae VAKPC276
Subsystem of AGORA2 Klebsiella pneumoniae VAKPC276, a genome-scale metabolic model of Klebsiella pneumoniae VAKPC276, version 2.01. It holds 3 reactions and 4 genes.
Reactions are grouped by the subsystem they have in other AGORA2 strains.

reaction | equation | compartment | EC | gene rule | PMID
DHPR: 6, 7-Dihydropteridine Reductase | 6,7-dihydrobiopterin + proton + Nicotinamide adenine dinucleotide - reduced => Nicotinamide adenine dinucleotide + 5,6,7,8-tetrahydrobiopterin | cytoplasm | 1.5.1.34 | HK39_RS12195 | -
GTPCI: GTP Cyclohydrolase I | GTP + Water => 7,8-dihydroneopterin 3-triphosphate(4-) + Formate + proton | cytoplasm | 3.5.4.16 | HK39_RS05875 or WP_002912741.1 or HK39_RS06060 | -
r0398: NADPH:6, 7-Dihydropteridine Oxidoreductase Ec:1.5.1.34 | 6,7-dihydrobiopterin + proton + Nicotinamide adenine dinucleotide phosphate - reduced => Nicotinamide adenine dinucleotide phosphate + 5,6,7,8-tetrahydrobiopterin | cytoplasm | - | HK39_RS12195 | -

Genes: HK39_RS12195, HK39_RS05875, WP_002912741.1, HK39_RS06060